One subsystem of filtered-Reactions.tbl (DriesClose/Validation-PaRMMoSaHN), a genome-scale metabolic model of an organism or community that the file does not name: 12 reactions and 5 genes.

1. ATP:alpha-D-glucose-1-phosphate adenylyltransferase, EC 2.7.7.27
   ATP + Glucose-1-phosphate <=> PPi + ADPglucose  (cytosol)
   Genes: BCPNCO_11465
   KEGG R00948; MetaNetX MNXR100243

2. glycogen synthase (ADPGlc), EC 2.4.1.21
   ADPglucose + glycogen(n-1) => ADP + Glycogen  (cytosol)
   Genes: BCPNCO_11475

3. alpha-D-Glucose 1-phosphate 1,6-phosphomutase, EC 5.4.2.2, 2.7.5.1
   Glucose-1-phosphate <=> D-glucose-6-phosphate  (cytosol)
   Genes: BCPNCO_02660
   KEGG R08639; MetaNetX MNXR102548

4. D-glucose-6-phosphate aldose-ketose-isomerase, EC 5.3.1.9
   D-glucose-6-phosphate <=> D-fructose-6-phosphate  (cytosol)
   Genes: BCPNCO_13750
   KEGG R00771; MetaNetX MNXR106678

5. beta-D-Glucose 6-phosphate ketol-isomerase, EC 5.3.1.9
   beta-D-Glucose 6-phosphate <=> D-fructose-6-phosphate  (cytosol)
   Genes: BCPNCO_13750

6. alpha-D-Glucose 6-phosphate ketol-isomerase, EC 5.3.1.9
   D-glucose-6-phosphate <=> beta-D-Glucose 6-phosphate  (cytosol)
   Genes: BCPNCO_13750

7. alpha-D-glucose 1,6-phosphomutase, EC 5.4.2.2, 2.7.5.1
   Glucose-1-phosphate <=> beta-D-Glucose 6-phosphate  (cytosol)
   Genes: BCPNCO_02660

8. D-Ribose 1,5-phosphomutase, EC 5.4.2.7, 2.7.5.6
   Ribose 1-phosphate <=> ribose-5-phosphate  (cytosol)
   Genes: BCPNCO_02660 or BCPNCO_10615
   MetaNetX MNXR106810

9. alpha-D-Hexose 1-phosphate 1,6-phosphomutase, EC 5.4.2.2, 2.7.5.1
   alpha-D-Hexose 1-phosphate <=> alpha-D-Hexose 6-phosphate  (cytosol)
   Genes: BCPNCO_02660
   KEGG R03319; MetaNetX MNXR108091

10. D-Ribose 1,5-phosphomutase, EC 5.4.2.7, 2.7.5.6
   Ribose 1-phosphate <=> alpha-D-Ribose 5-phosphate  (cytosol)
   Genes: BCPNCO_02660 or BCPNCO_10615

11. alpha-D-Glucose 6-phosphate ketol-isomerase, EC 5.3.1.9
   6-O-phosphonato-alpha-D-glucopyranose <=> 6-O-phosphonato-beta-D-fructofuranose  (cytosol)
   Genes: BCPNCO_13750

12. rxn90051_c0, EC 2.4.1.21
   H2O + 4 ATP + 4 Glucose-1-phosphate => 4 PPi + 4 ADP + glycogen(n-1)  (cytosol)
   Genes: BCPNCO_11475

Genes: BCPNCO_13750, BCPNCO_11465, BCPNCO_02660, BCPNCO_10615, BCPNCO_11475

Subsystem: starch biosynthesis